Nicotinate and nicotinamide metabolism in Micavibrio aeruginosavorus (strain ARL-13)
Subsystem of Path2Models BMID000000140406, a genome-scale metabolic model of Micavibrio aeruginosavorus (strain ARL-13). It holds 19 reactions and 16 genes.
The model assigns no subsystems; reactions are grouped by the KEGG pathway of their KEGG reaction, so a group may be only a fragment of its pathway. Arrows are two-way because the pipeline did not curate directions.

1. Nicotinamide amidohydrolase (MNXR3835_i), EC 3.5.1.19
   H2O + nicotinamide ⇌ NH4(+) + nicotinate  (intracellular)
   Genes: MICA_1292

2. Nicotinate D-ribonucleotide:diphosphate phosphoribosyltransferase (MNXR55749_i), EC 2.4.2.11
   H(+) + nicotinate + 5-phosphoribosyl diphosphate ⇌ diphosphate(3-) + nicotinate beta-D-ribonucleotide  (intracellular)
   Genes: MICA_1570 or MetaCyc_GJBW_1569_MONOMER

3. Nicotinate D-ribonucleotide phosphohydrolase (MNXR3870_i), EC 3.1.3.5
   nicotinate beta-D-ribonucleotide + H2O ⇌ beta-D-ribosylnicotinate + phosphate  (intracellular)
   Genes: MICA_1802

4. ATP:nicotinamide-nucleotide adenylyltransferase (MNXR3836_i), EC 2.7.7.1, 2.7.7.18
   H(+) + nicotinate beta-D-ribonucleotide + ATP ⇌ diphosphate(3-) + deamido-NAD(2-)  (intracellular)
   Genes: MICA_1193

5. deamido-NAD+:ammonia ligase (AMP-forming) (MNXR3769_i), EC 6.3.1.5, 6.3.5.1
   H(+) + diphosphate(3-) + AMP + NAD(+) ⇌ NH4(+) + ATP + deamido-NAD(2-)  (intracellular)
   Genes: MICA_1571 or MetaCyc_GJBW_1570_MONOMER

6. Deamido-NAD+:L-glutamine amido-ligase (AMP-forming) (MNXR33034_i), EC 6.3.1.5, 6.3.5.1
   H2O + ATP + deamido-NAD(2-) + L-glutamine zwitterion ⇌ H(+) + diphosphate(3-) + AMP + NAD(+) + L-glutamate  (intracellular)
   Genes: MICA_1571 or MetaCyc_GJBW_1570_MONOMER

7. ATP:nicotinamide-nucleotide adenylyltransferase (MNXR3827_i), EC 2.7.7.1, 2.7.7.18
   H(+) + ATP + beta-nicotinamide D-ribonucleotide ⇌ diphosphate(3-) + NAD(+)  (intracellular)
   Genes: MICA_1193

8. ATP:NAD+ 2'-phosphotransferase (MNXR3759_i), EC 2.7.1.23
   H(+) + NADP(+) + ADP ⇌ ATP + NAD(+)  (intracellular)
   Genes: MICA_1854 or MICA_1879 or MICA_1880 or MICA_1882 or MetaCyc_GJBW_1853_MONOMER

9. NADPH:NAD+ oxidoreductase (MNXR3771_i), EC 1.6.1.1, 1.6.1.2
   NADPH + NAD(+) ⇌ NADH(2-) + NADP(+)  (intracellular)
   Genes: MICA_1879 or MICA_1880 or MICA_1882 or MICA_1854 or MetaCyc_GJBW_1877_MONOMER or MetaCyc_GJBW_1878_MONOMER or MetaCyc_GJBW_1880_MONOMER

10. 6-hydroxy-3-succinoylpyridine hydrolase (MNXR61159_i), EC 1.14.13.163, 3.7.1.-
   2 H(+) + 2 NADH(2-) + dioxygen + 4-(6-hydroxypyridin-3-yl)-4-oxobutanoate ⇌ 4-oxobutanoate + H2O + 2 NAD(+) + pyridine-2,5-diol  (intracellular)

11. 2,5-dihydroxypyridine:oxygen 5,6-oxidoreductase (MNXR4551_i), EC 1.13.11.9
   H(+) + N-formylmaleamate ⇌ dioxygen + pyridine-2,5-diol  (intracellular)

12. L-aspartate:oxygen oxidoreductase (MNXR55085_i), EC 1.4.3.16
   H(+) + hydrogen peroxide + Iminoaspartate ⇌ dioxygen + L-aspartate(1-)  (intracellular)
   Genes: MetaCyc_GJBW_1921_MONOMER

13. NADP+ 2'-phosphohydrolase (MNXR3767_i), EC 3.1.3.-
   H2O + NADP(+) ⇌ NAD(+) + phosphate  (intracellular)

14. Nicotinate-nucleotide:pyrophosphate phosphoribosyltransferase (carboxylating) (MNXR55770_i), EC 2.4.2.19
   2 H(+) + 5-phosphoribosyl diphosphate + quinolinate(2-) ⇌ diphosphate(3-) + CO(2) + nicotinate beta-D-ribonucleotide  (intracellular)

15. maleamate amidohydrolase (MNXR3386_i), EC 3.5.1.107
   H2O + maleamate ⇌ maleate(2-) + NH4(+)  (intracellular)

16. Maleate cis-trans-isomerase (MNXR3385_i), EC 5.2.1.1
   fumarate(2-) ⇌ maleate(2-)  (intracellular)

17. Nicotinamide ribonucleotide phosphohydrolase (MNXR15016_i), EC 3.1.3.5
   H2O + beta-nicotinamide D-ribonucleotide ⇌ beta-nicotinamide D-riboside + phosphate  (intracellular)
   Genes: MICA_1802

18. N-formylmaleamic acid amidohydrolase (MNXR3811_i), EC 3.5.1.106
   H2O + N-formylmaleamate ⇌ H(+) + formate + maleamate  (intracellular)

19. glycerone phosphate:iminosuccinate alkyltransferase (cyclizing) (MNXR55871_i), EC 2.5.1.72
   Iminoaspartate + glycerone phosphate ⇌ 2 H2O + quinolinate(2-) + phosphate  (intracellular)

Genes: MICA_1802, MICA_1193, MICA_1571, MetaCyc_GJBW_1570_MONOMER, MICA_1570, MetaCyc_GJBW_1569_MONOMER, MICA_1292, MICA_1854, MICA_1879, MICA_1880, MICA_1882, MetaCyc_GJBW_1853_MONOMER, MetaCyc_GJBW_1877_MONOMER, MetaCyc_GJBW_1878_MONOMER, MetaCyc_GJBW_1880_MONOMER, MetaCyc_GJBW_1921_MONOMER